One subsystem of Lactobacillus plantarum strain HFC8 (Tjmoutinho/Lactobacillus), a genome-scale metabolic model of Lactiplantibacillus plantarum: 3 reactions and 5 genes.
The model file names no subsystems; reactions are grouped by the subsystem or pathway that their identifiers have in BiGG, VMH, KEGG or MetaCyc, so a group may be only a fragment of its pathway.

1. 4-hydroxy-5-phenyltetrahydro-1,3-oxazin-2-one:NAD+ oxidoreductase, EC 1.1.1.1
   NAD + 4-Hydroxy-5-phenyltetrahydro-1,3-oxazin-2-one <=> NADH + H+ + 5-Phenyl-1,3-oxazinane-2,4-dione  (cytosol)
   Genes: 1590_._154_._peg_._1278 or 1590_._154_._peg_._1426 or 1590_._154_._peg_._1815 or 1590_._154_._peg_._198 or 1590_._154_._peg_._2150

2. alcophosphamide:NAD+ oxidoreductase, EC 1.1.1.1
   NADH + H+ + Aldophosphamide <=> NAD + Alcophosphamide  (cytosol)
   Genes: 1590_._154_._peg_._1278 or 1590_._154_._peg_._1426 or 1590_._154_._peg_._1815 or 1590_._154_._peg_._198 or 1590_._154_._peg_._2150

3. 2-phenyl-1,3-propanediol monocarbamate:NAD+ oxidoreductase, EC 1.1.1.1
   NAD + 2-Phenyl-1,3-propanediol monocarbamate <=> NADH + H+ + 3-Carbamoyl-2-phenylpropionaldehyde  (cytosol)
   Genes: 1590_._154_._peg_._1278 or 1590_._154_._peg_._1426 or 1590_._154_._peg_._1815 or 1590_._154_._peg_._198 or 1590_._154_._peg_._2150

Genes: 1590_._154_._peg_._1278, 1590_._154_._peg_._1426, 1590_._154_._peg_._1815, 1590_._154_._peg_._198, 1590_._154_._peg_._2150

Subsystem: Drug metabolism - cytochrome P450